Amino sugar and nucleotide sugar metabolism in Selenomonas ruminantium subsp. lactilytica (strain NBRC 103574 / TAM6421)
Subsystem of Path2Models BMID000000140357, a genome-scale metabolic model of Selenomonas ruminantium subsp. lactilytica (strain NBRC 103574 / TAM6421). It holds 43 reactions and 49 genes.
The model assigns no subsystems; reactions are grouped by the KEGG pathway of their KEGG reaction, so a group may be only a fragment of its pathway. Arrows are two-way because the pipeline did not curate directions.

1. GDP-L-fucose:NADP+ 4-oxidoreductase (3,5-epimerizing), EC 1.1.1.271
   H(+) + GDP-4-dehydro-6-deoxy-alpha-D-mannose(2-) + NADPH ⇌ GDP-beta-L-fucose(2-) + NADP(+)  (intracellular)
   Genes: SELR_17240
   KEGG R05692

2. UDP-N-acetylmuramate:NADP+ oxidoreductase, EC 1.1.1.158
   H(+) + UDP-N-acetyl-3-O-(1-carboxylatovinyl)-alpha-D-glucosamine + NADPH ⇌ NADP(+) + UDP-N-acetyl-alpha-D-muramate  (intracellular)
   Genes: SELR_11940
   KEGG R03192

3. CDP-4-dehydro-3,6-dideoxy-D-glucose:NADP+ 3-oxydoreductase, EC 1.17.1.1
   H(+) + CDP-4-dehydro-6-deoxy-D-glucose(2-) + NADPH ⇌ CDP-4-dehydro-3,6-dideoxy-D-glucose(2-) + H2O + NADP(+)  (intracellular)
   Genes: SELR_05880
   KEGG R03392

4. CDP-4-dehydro-3,6-dideoxy-D-glucose:NAD+ 3-oxydoreductase, EC 1.17.1.1
   H(+) + NADH(2-) + CDP-4-dehydro-6-deoxy-D-glucose(2-) ⇌ CDP-4-dehydro-3,6-dideoxy-D-glucose(2-) + H2O + NAD(+)  (intracellular)
   Genes: SELR_05880
   KEGG R03391

5. UDP-glucose:NAD+ 6-oxidoreductase, EC 1.1.1.22
   H2O + UDP-D-glucose(2-) + 2 NAD(+) ⇌ 3 H(+) + 2 NADH(2-) + UDP-alpha-D-glucuronate(3-)  (intracellular)
   Genes: SELR_05930 or SELR_17170 or SELR_23630 or SELR_26500 or SELR_26840
   KEGG R00286

6. UDP-N-acetylmuramate:NADP+ oxidoreductase, EC 1.1.1.158
   H(+) + NADH(2-) + UDP-N-acetyl-3-O-(1-carboxylatovinyl)-alpha-D-glucosamine ⇌ UDP-N-acetyl-alpha-D-muramate + NAD(+)  (intracellular)
   Genes: SELR_11940
   KEGG R03191

7. R06894, EC 1.1.1.-
   H2O + 2 NAD(+) + UDP-N-acetyl-alpha-D-galactosamine ⇌ 2 H(+) + H(+) + 2 NADH(2-) + UDP-N-2-acetamido-2-deoxy-alpha-D-glucuronate  (intracellular)
   Genes: SELR_02020
   KEGG R06894

8. UDP-glucuronate 4-epimerase, EC 5.1.3.6
   UDP-alpha-D-galacturonate ⇌ UDP-alpha-D-glucuronate(3-)  (intracellular)
   Genes: SELR_26490 or SELR_26820
   KEGG R01385

9. GDP-mannose 4,6-hydro-lyase (GDP-4-dehydro-6-deoxy-D-mannose-forming), EC 4.2.1.47
   H2O + GDP-4-dehydro-6-deoxy-alpha-D-mannose(2-) ⇌ GDP-alpha-D-mannose  (intracellular)
   Genes: SELR_17260
   KEGG R00888

10. UDP-glucose 4-epimerase, EC 5.1.3.2
   UDP-D-glucose(2-) ⇌ UDP-alpha-D-galactose  (intracellular)
   Genes: SELR_05960 or SELR_22750 or SELR_26770
   KEGG R00291

11. UDP-glucose:alpha-D-galactose-1-phosphate uridylyltransferase, EC 2.7.7.12
   alpha-D-galactose 1-phosphate(2-) + UDP-D-glucose(2-) ⇌ alpha-D-glucose 1-phosphate(2-) + UDP-alpha-D-galactose  (intracellular)
   Genes: SELR_22740
   KEGG R00955

12. alpha-D-Glucose 1-phosphate 1,6-phosphomutase, EC 5.4.2.10, 5.4.2.2, 5.4.2.5, 5.4.2.6, 5.4.2.8
   alpha-D-glucose 6-phosphate(2-) ⇌ alpha-D-glucose 1-phosphate(2-)  (intracellular)
   Genes: SELR_25710
   KEGG R00959

13. UTP:alpha-D-glucose-1-phosphate uridylyltransferase, EC 2.7.7.9
   H(+) + diphosphate(3-) + UDP-D-glucose(2-) ⇌ H(+) + UTP (3-) + alpha-D-glucose 1-phosphate(2-)  (intracellular)
   Genes: SELR_10300
   KEGG R00289

14. CTP:alpha-D-glucose-1-phosphate cytidylyltransferase, EC 2.7.7.33
   H(+) + diphosphate(3-) + CDP-D-glucose(2-) ⇌ H(+) + CTP(3-) + alpha-D-glucose 1-phosphate(2-)  (intracellular)
   Genes: SELR_05840
   KEGG R00956

15. CTP:N-acetylneuraminate cytidylyltransferase, EC 2.7.7.43
   H(+) + diphosphate(3-) + CMP-N-acetyl-beta-neuraminate ⇌ N-acetylneuraminate + CTP(3-)  (intracellular)
   Genes: SELR_23730
   KEGG R01117

16. CTP:N-glycoloylneuraminate cytidylyltransferase, EC 2.7.7.43
   H(+) + diphosphate(3-) + CMP-N-glycoloyl-beta-neuraminate(2-) ⇌ N-glycoloylneuraminate + CTP(3-)  (intracellular)
   Genes: SELR_23730
   KEGG R04215

17. ATP:alpha-D-glucose-1-phosphate adenylyltransferase, EC 2.7.7.27
   H(+) + ATP + alpha-D-glucose 1-phosphate(2-) ⇌ diphosphate(3-) + ADP-D-glucose  (intracellular)
   Genes: SELR_04370 or SELR_04380
   KEGG R00948

18. UTP:N-acetyl-alpha-D-glucosamine-1-phosphate uridylyltransferase, EC 2.7.7.23
   H(+) + diphosphate(3-) + UDP-N-acetyl-alpha-D-glucosamine(2-) ⇌ H(+) + UTP (3-) + N-acetyl-alpha-D-glucosamine 1-phosphate(2-)  (intracellular)
   Genes: SELR_18930
   KEGG R00416

19. Acetyl-CoA:D-glucosamine-1-phosphate N-acetyltransferase, EC 2.3.1.157
   H(+) + CoA + N-acetyl-alpha-D-glucosamine 1-phosphate(2-) ⇌ acetyl-CoA(4-) + alpha-D-glucosamine 1-phosphate(1-)  (intracellular)
   Genes: SELR_18930
   KEGG R05332

20. acetyl-CoA:D-glucosamine-6-phosphate N-acetyltransferase, EC 2.3.1.4
   H(+) + CoA + N-acetyl-D-glucosamine 6-phosphate ⇌ acetyl-CoA(4-) + 2-ammonio-2-deoxy-D-glucopyranose 6-phosphate(1-)  (intracellular)
   Genes: SELR_21340
   KEGG R02058

21. L-glutamine:D-fructose-6-phosphate isomerase (deaminating), EC 2.6.1.16
   L-glutamine zwitterion + beta-D-fructofuranose 6-phosphate(2-) ⇌ 2-ammonio-2-deoxy-D-glucopyranose 6-phosphate(1-) + L-glutamate  (intracellular)
   Genes: SELR_06800 or SELR_19020 or SELR_pSRC101500
   KEGG R00768

22. D-glucosamine-6-phosphate aminohydrolase (ketol isomerizing), EC 3.5.99.6
   H2O + 2-ammonio-2-deoxy-D-glucopyranose 6-phosphate(1-) ⇌ NH4(+) + beta-D-fructofuranose 6-phosphate(2-)  (intracellular)
   Genes: SELR_19020 or SELR_pSRC101500 or SELR_06800
   KEGG R00765

23. alpha-D-Glucose 6-phosphate ketol-isomerase, EC 5.3.1.9
   beta-D-fructofuranose 6-phosphate(2-) ⇌ alpha-D-glucose 6-phosphate(2-)  (intracellular)
   Genes: SELR_02590
   KEGG R02740

24. ATP:alpha-D-glucose 6-phosphotransferase, EC 2.7.1.1, 2.7.1.2
   H(+) + alpha-D-glucose 6-phosphate(2-) + ADP ⇌ ATP + alpha-D-glucose  (intracellular)
   Genes: SELR_15840
   KEGG R01786

25. Polyphosphate:D-glucose 6-phosphotransferase, EC 2.7.1.63
   an oligophosphate + alpha-D-glucose ⇌ an oligophosphate + alpha-D-glucose 6-phosphate(2-)  (intracellular)
   Genes: SELR_15840
   KEGG R02189

26. ATP:D-fructose 6-phosphotransferase, EC 2.7.1.1, 2.7.1.4
   H(+) + ADP + beta-D-fructofuranose 6-phosphate(2-) ⇌ beta-D-fructofuranose + ATP  (intracellular)
   Genes: SELR_15840
   KEGG R00760, R00867

27. D-mannose-6-phosphate aldose-ketose-isomerase, EC 5.3.1.8
   beta-D-fructofuranose 6-phosphate(2-) ⇌ D-mannopyranose 6-phosphate(2-)  (intracellular)
   Genes: SELR_19170 or SELR_23440 or SELR_25690
   KEGG R00772, R01819

28. ATP:D-mannose 6-phosphotransferase, EC 2.7.1.1, 2.7.1.7
   H(+) + D-mannopyranose 6-phosphate(2-) + ADP ⇌ D-mannopyranose + ATP  (intracellular)
   Genes: SELR_15840 or SELR_02490 or SELR_02500 or SELR_02510 or SELR_25620 or SELR_25630 or SELR_25640 or SELR_25650
   KEGG R01326

29. Protein-N(pai)-phosphohistidine:sugar N(pai)-phosphotransferase, EC 2.7.1.69
   2 H(+) + D-mannopyranose 6-phosphate(2-) + Protein histidine ⇌ D-mannopyranose + Protein N(pi)-phospho-L-histidine  (intracellular)
   Genes: SELR_02490 or SELR_02500 or SELR_02510 or SELR_25620 or SELR_25630 or SELR_25640 or SELR_25650 or SELR_15840
   KEGG R02630

30. Protein-N(pai)-phosphohistidine:sugar N(pai)-phosphotransferase, EC 2.7.1.69
   2 H(+) + 2-ammonio-2-deoxy-D-glucopyranose 6-phosphate(1-) + Protein histidine ⇌ 2-ammonio-2-deoxy-D-glucopyranose + Protein N(pi)-phospho-L-histidine  (intracellular)
   Genes: SELR_09920
   KEGG R02631

31. Protein-N(pai)-phosphohistidine:sugar N(pai)-phosphotransferase, EC 2.7.1.69
   2 H(+) + N-acetyl-D-glucosamine 6-phosphate + Protein histidine ⇌ N-acetyl-D-glucosamine + Protein N(pi)-phospho-L-histidine  (intracellular)
   Genes: SELR_01750
   KEGG R05199

32. chitobiose N-acetylglucosaminohydrolase, EC 3.2.1.52
   N,N'-diacetylchitobiose + H2O ⇌ 2 N-acetyl-D-glucosamine  (intracellular)
   Genes: SELR_03290
   KEGG R00022, R06141

33. ATP:D-glucosamine 6-phosphotransferase, EC 2.7.1.1, 2.7.1.59, 2.7.1.8
   H(+) + 2-ammonio-2-deoxy-D-glucopyranose 6-phosphate(1-) + ADP ⇌ ATP + 2-ammonio-2-deoxy-D-glucopyranose  (intracellular)
   Genes: SELR_15840
   KEGG R01961

34. N-Acetyl-D-glucosamine-6-phosphate amidohydrolase, EC 3.5.1.25
   H2O + N-acetyl-D-glucosamine 6-phosphate ⇌ acetate + 2-ammonio-2-deoxy-D-glucopyranose 6-phosphate(1-)  (intracellular)
   Genes: SELR_21340
   KEGG R02059

35. D-Glucosamine 1-phosphate 1,6-phosphomutase, EC 5.4.2.10, 5.4.2.2
   alpha-D-glucosamine 1-phosphate(1-) ⇌ 2-ammonio-2-deoxy-D-glucopyranose 6-phosphate(1-)  (intracellular)
   Genes: SELR_08940
   KEGG R02060

36. UTP:alpha-D-galactose-1-phosphate uridylyltransferase, EC 2.7.7.10
   H(+) + diphosphate(3-) + UDP-alpha-D-galactose ⇌ H(+) + UTP (3-) + alpha-D-galactose 1-phosphate(2-)  (intracellular)
   Genes: SELR_22740
   KEGG R00502

37. ATP:D-galactose 1-phosphotransferase, EC 2.7.1.6
   H(+) + alpha-D-galactose 1-phosphate(2-) + ADP ⇌ ATP + D-galactopyranose  (intracellular)
   Genes: SELR_22760
   KEGG R01092

38. UDP-N-acetyl-D-glucosamine 2-epimerase, EC 3.2.1.-, 3.2.1.183, 5.1.3.14
   H2O + UDP-N-acetyl-alpha-D-glucosamine(2-) ⇌ H(+) + UDP + N-acetyl-alpha-D-mannosamine  (intracellular)
   Genes: SELR_25790
   KEGG R00414

39. UDP-N-acetyl-D-glucosamine 2-epimerase, EC 5.1.3.14
   UDP-N-acetyl-alpha-D-glucosamine(2-) ⇌ UDP-N-acetyl-alpha-D-mannosamine  (intracellular)
   Genes: SELR_25790
   KEGG R00420

40. Phosphoenolpyruvate:UDP-N-acetyl-D-glucosamine 1-carboxyvinyl-transferase, EC 2.5.1.7
   UDP-N-acetyl-alpha-D-glucosamine(2-) + phosphoenolpyruvate ⇌ UDP-N-acetyl-3-O-(1-carboxylatovinyl)-alpha-D-glucosamine + phosphate  (intracellular)
   Genes: SELR_01630
   KEGG R00660

41. N-acetylmuramate 6-phosphate hydro-lyase (N-acetyl-D-glucosamine 6-phosphate forming), EC 4.2.1.126
   (R)-lactate + N-acetyl-D-glucosamine 6-phosphate ⇌ N-acetyl-beta-muramate 6-phosphate + H2O  (intracellular)
   Genes: SELR_15920
   KEGG R08555

42. CDPglucose 4,6-hydro-lyase, EC 4.2.1.45
   CDP-4-dehydro-6-deoxy-D-glucose(2-) + H2O ⇌ CDP-D-glucose(2-)  (intracellular)
   Genes: SELR_05850
   KEGG R02426

43. UDP-N-acetylglucosamine hydro-lyase (inverting; UDP-2-acetamido-2,6-dideoxy-beta-L-arabino-hexos-4-ulose-forming), EC 4.2.1.115
   UDP-N-acetyl-alpha-D-glucosamine(2-) ⇌ UDP-2-acetamido-2,6-dideoxy-beta-L-arabino-hex-4-ulose + H2O  (intracellular)
   Genes: SELR_23760
   KEGG R09697

Genes: SELR_02590, SELR_25710, SELR_15840, SELR_10300, SELR_05930, SELR_17170, SELR_23630, SELR_26500, SELR_26840, SELR_02490, SELR_02500, SELR_02510, SELR_25620, SELR_25630, SELR_25640, SELR_25650, SELR_19170, SELR_23440, SELR_25690, SELR_17240, SELR_17260, SELR_05960, SELR_22750, SELR_26770, SELR_22740, SELR_22760, SELR_06800, SELR_19020, SELR_pSRC101500, SELR_05840, SELR_26490, SELR_26820, SELR_04370, SELR_04380, SELR_18930, SELR_25790, SELR_23730, SELR_21340, SELR_08940, SELR_01630, SELR_11940, SELR_15920, SELR_03290, SELR_09920, SELR_01750, SELR_05850, SELR_02020, SELR_05880, SELR_23760